Pathway: Vancomycin resistance - Streptococcus mutans UA159 (serotype c)
KEGG pathway smu01502
Organism: Streptococcus mutans UA159 (serotype c) (Prokaryotes > Bacteria > Bacilli > Streptococcus)
Projected from a reference pathway through KEGG orthologs, so not all of it need apply to this organism.
Class: Human Diseases > Drug resistance: antimicrobial

Vancomycin (VCM) is a glycopeptide antibiotic agent that inhibits the synthesis of peptidolgycan in the production of bacterial cell walls. It is active in most Gram-positive bacteria and acts by binding to the D-Ala-D-Ala C-terminus of pentapeptide, thus blocking the addition of subunits to the peptidoglycan backbone. The resistance to VCM was first described among enterococci in the late 1980s in Europe. Subsequently, vancomycin-resistant enteococci (VRE) have been observed in many countries. The genes encoding resistance are carried on plasmids that can tranfer themselves from cell to cell and on tranponsons that can jump from plamids to the chromosome. Up to now, at least six resistance operon types are characterized, namely VanA, VanB, VanC, VanD, VanE and VanG. The VanA and VanB operons are detected on plasmids or in the chromosome, whereas the rest are found in the chromosome. In addition, Streptomyces, which is non-pathogenic, non-glycopeptide-producing actinomycete, also shows high-level resistance to VCM. In Streptomyces, novel genes (vanK and vanJ) are characterized with no counterparts found in the resistance clusters of pathogenic bacteria. The expression of vancomycin resistance pathway is induced by the VanS-VanR two component system, and D-Ala-D-Lac or D-Ala-D-Ser dipsipeptides are formed in place of D-Ala-D-Ala dipeptide. Thus, VCM cannot bind to pentadepsipeptide[D-Lac] or pentadepsipeptide[D-Ser]. The D-Ala-D-Lac variation shows high levels of resistance to VCM, especially in VanA type, wheras the D-Ala-D-Ser variation shows low levels of resistance. The modified pepidoglycan can interact with cross-linking enzymes (PBPs), thus cell wall is successfully formed.

## Genes
* mraY (SMU_456): putative undecaprenyl-phosphate-UDP-MurNAc-pentapeptide transferase [K01000; EC 2.7.8.13]
* alr (SMU_1834): putative alanine racemase [K01775; EC 5.1.1.1]
* SMU_599: putative D-alanine-D-alanine ligase [K01921; EC 6.3.2.4]
* murF (SMU_603): putative D-Ala-D-Ala adding enzyme; UDP-N-acetylmuramoylalanyl-D-glutamyl-2,6-diaminopimelate-D-alanyl-D-alanyl ligase pentapeptide synthase [K01929; EC 6.3.2.10]
* murG (SMU_549): putative MurG; undecaprenyl-PP-MurNAc-pentapeptide-UDPGlcNAc GlcNAc transferase [K02563; EC 2.4.1.227]
* SMU_75: putative D-alanyl-D-alanine carboxypeptidase [K07260; EC 3.4.17.14]
